One subsystem of SRR22360833_bin.26 (ParkinsonLab/Chicken_microbiome), a genome-scale metabolic model of an organism or community that the file does not name: 3 reactions and 1 gene.
The model file names no subsystems; reactions are grouped by the subsystem or pathway that their identifiers have in BiGG, VMH, KEGG or MetaCyc, so a group may be only a fragment of its pathway.

- Phosphate + Deoxyguanosine ⇌ deoxyribose-1-phosphate + Guanine in the cytosol. Deoxyguanosine:orthophosphate ribosyltransferase (EC 2.4.2.2, 2.4.2.4), encoded by k141_7285_7861_9021.
- Phosphate + Deoxyuridine ⇌ deoxyribose-1-phosphate + Uracil in the cytosol. deoxyuridine:orthophosphate 2-deoxy-D-ribosyltransferase (EC 2.4.2.2, 2.4.2.4), encoded by k141_7285_7861_9021.
- Phosphate + Deoxyinosine ⇌ deoxyribose-1-phosphate + HYXN in the cytosol. Deoxyinosine:orthophosphate ribosyltransferase (EC 2.4.2.2, 2.4.2.4), encoded by k141_7285_7861_9021.

Subsystem: fluoroacetate and fluorothreonine biosynthesis